Pathway: Metabolic pathways - Epinephelus fuscoguttatus (brown-marbled grouper) (part 8 of 13)
KEGG pathway efo01100
Organism: Epinephelus fuscoguttatus (brown-marbled grouper) (Eukaryotes > Animals > Fishes > other Teleostei)
The steps and any description are KEGG's general ones. This genome's genes are matched to them by orthology.

Further reactions
* (S)-Methylmalonate semialdehyde <=> Methylmalonate. (S)-Methylmalonate semialdehyde + NAD+ + H2O <=> Methylmalonate + NADH + H+ (R03869, EC 1.2.1.3). Catalysed by aldehyde dehydrogenase (NAD+): aldh16a1, 125889087, 125889089, 125892859, aldh3a2b; aldehyde dehydrogenase family 9 member A1: 125895315, 125895316, aldh9a1b; aldehyde dehydrogenase family 7 member A1: aldh7a1.
* (S)-Methylmalonate semialdehyde <=> Methylmalonate. Methylmalonate + Hydrogen peroxide <=> (S)-Methylmalonate semialdehyde + Oxygen + H2O (R03871, EC 1.2.3.1). Catalysed by aldehyde oxidase: aox6.
* (S)-Methylmalonate semialdehyde <=> L-3-Aminoisobutanoate. L-3-Aminoisobutanoate + 2-Oxoglutarate <=> (S)-Methylmalonate semialdehyde + L-Glutamate (R04188, EC 2.6.1.22). Catalysed by 4-aminobutyrate aminotransferase / (S)-3-amino-2-methylpropionate transaminase: abat.
* 2-Methylpropanoyl-CoA <=> [Dihydrolipoyllysine-residue (2-methylpropanoyl)transferase] S-(2-methylpropanoyl)dihydrolipoyllysine. 2-Methylpropanoyl-CoA + Enzyme N6-(dihydrolipoyl)lysine <=> CoA + [Dihydrolipoyllysine-residue (2-methylpropanoyl)transferase] S-(2-methylpropanoyl)dihydrolipoyllysine (R02662, EC 2.3.1.168). Catalysed by 2-oxoisovalerate dehydrogenase E2 component (dihydrolipoyl transacylase): dbt.
* (9Z,12Z,15Z)-Octadecatrienoic acid <=> Phosphatidylcholine. Phosphatidylcholine + H2O <=> 1-Acyl-sn-glycero-3-phosphocholine + (9Z,12Z,15Z)-Octadecatrienoic acid (R07859, EC 3.1.1.4). Catalysed by secretory phospholipase A2: pla2g10 (125879456), pla2g12a (125886317), 125886500, proca1 (125888369), 125889965, pla2g1b (125889967), 125890982, pla2g12b (125903431), 125905527, 125905528, pla2g3 (125906063); phospholipase B1, membrane-associated: 125897513, 125897553, plb1 (125900561), si:dkey-177p2.18 (125901056); cytosolic phospholipase A2: 125885353, pla2g4ab (125895445); calcium-independent phospholipase A2: pla2g6 (125885971); HRAS-like suppressor 3: plaat1l (125884798), 125894848, 125900886.
* Phosphatidylcholine <=> Phosphatidate. Phosphatidylcholine + H2O <=> Phosphatidate + Choline (R01310, EC 3.1.4.4). Catalysed by phospholipase D1/2: pld1b (125882227), pld2 (125898123), pld1a (125901452); phospholipase D3/4: pld3 (125889304), pld7 (125894137), 125900549.
* Phosphatidylcholine <=> Phosphatidylserine. Phosphatidylcholine + L-Serine <=> Phosphatidylserine + Choline (R07377). Catalysed by phosphatidylserine synthase 1: ptdss1a (125892724), ptdss1b (125904978).
* (9Z,12Z,15Z)-Octadecatrienoic acid <=> Phosphatidylcholine. Phosphatidylcholine + H2O <=> 2-Acyl-sn-glycero-3-phosphocholine + (9Z,12Z,15Z)-Octadecatrienoic acid (R07860, EC 3.1.1.32). Catalysed by HRAS-like suppressor 3: plaat1l, 125894848, 125900886.
* Phenylpyruvate <=> 2-Hydroxyphenylacetate. Phenylpyruvate + Oxygen <=> 2-Hydroxyphenylacetate + CO2 (R01372, EC 1.13.11.27). Catalysed by 4-hydroxyphenylpyruvate dioxygenase: hpdb, hpda.
* Phenylpyruvate <=> 2-Hydroxy-3-phenylpropenoate (R01378, EC 5.3.2.1). Catalysed by phenylpyruvate tautomerase: mif (125894663).
* L-Phenylalanine <=> Phenylpyruvate. L-Phenylalanine + H2O + Oxygen <=> Phenylpyruvate + Ammonia + Hydrogen peroxide (R00689, EC 1.4.3.2). Catalysed by L-amino-acid oxidase: 125883491, 125883492, il4i1, 125890786.
* Phenylacetic acid <=> Phenylacetaldehyde. Phenylacetaldehyde + NAD+ + H2O <=> Phenylacetic acid + NADH + H+ (R02536, EC 1.2.1.5). Catalysed by aldehyde dehydrogenase (NAD(P)+): aldh3b1, aldh3b4.
* Phenylacetic acid <=> Phenylacetaldehyde. Phenylacetaldehyde + NADP+ + H2O <=> Phenylacetic acid + NADPH + H+ (R02537, EC 1.2.1.5). Catalysed by aldehyde dehydrogenase (NAD(P)+): aldh3b1, aldh3b4.
* 3-Fumarylpyruvate <=> Fumarate + Pyruvate. 3-Fumarylpyruvate + H2O <=> Fumarate + Pyruvate (R01085, EC 3.7.1.5). Catalysed by acylpyruvate hydrolase: fahd1 (125879582).
* Gentisate aldehyde <=> 2,5-Dihydroxybenzoate. 2,5-Dihydroxybenzoate + Hydrogen peroxide <=> Gentisate aldehyde + Oxygen + H2O (R02657, EC 1.2.3.1). Catalysed by aldehyde oxidase: aox6.
* L-Phenylalanine <=> Phenethylamine. L-Phenylalanine <=> Phenethylamine + CO2 (R00699, EC 4.1.1.28). Catalysed by aromatic-L-amino-acid/L-tryptophan decarboxylase: ddc.
* L-Phenylalanine <=> L-Tyrosine. Tetrahydrobiopterin + L-Phenylalanine + Oxygen <=> Dihydrobiopterin + L-Tyrosine + H2O (R01795, EC 1.14.16.1). Catalysed by phenylalanine-4-hydroxylase: pah (125882904).
* 3-(4-Hydroxyphenyl)pyruvate <=> 2-Hydroxy-3-(4-hydroxyphenyl)propenoate (R03342, EC 5.3.2.1). Catalysed by phenylpyruvate tautomerase: mif.
* 4-Hydroxyphenylacetaldehyde <=> 4-Hydroxyphenylacetate. 4-Hydroxyphenylacetaldehyde + NAD+ + H2O <=> 4-Hydroxyphenylacetate + NADH + H+ (R02695, EC 1.2.1.5). Catalysed by aldehyde dehydrogenase (NAD(P)+): aldh3b1, aldh3b4.
* 4-Hydroxyphenylacetaldehyde <=> 4-Hydroxyphenylacetate. 4-Hydroxyphenylacetaldehyde + NADP+ + H2O <=> 4-Hydroxyphenylacetate + NADPH + H+ (R02697, EC 1.2.1.5). Catalysed by aldehyde dehydrogenase (NAD(P)+): aldh3b1, aldh3b4.
* Mandelonitrile <=> Prunasin. Prunasin + H2O <=> Mandelonitrile + D-Glucose (R02558, EC 3.2.1.21). Catalysed by beta-glucosidase: gba3 (125883557).
* Prunasin <=> Amygdalin. Prunasin + D-Glucose <=> Amygdalin + H2O (R02985, EC 3.2.1.21). Catalysed by beta-glucosidase: gba3.
* Quercetin <=> Isoquercitrin. Isoquercitrin + H2O <=> Quercetin + beta-D-Glucose (R13065, EC 3.2.1.21). Catalysed by beta-glucosidase: gba3.
* 4-Coumaryl alcohol <=> p-Hydroxyphenyl lignin (R04007, EC 1.11.1.7). Catalysed by peroxiredoxin 6: prdx6 (125895948), 125902351.
* Coniferyl alcohol <=> Guaiacyl lignin (R02596, EC 1.11.1.7). Catalysed by peroxiredoxin 6: prdx6, 125902351.
* Sinapyl alcohol <=> Syringyl lignin (R03919, EC 1.11.1.7). Catalysed by peroxiredoxin 6: prdx6, 125902351.
* cis-Aconitate <=> Itaconate. cis-Aconitate <=> Itaconate + CO2 (R02243, EC 4.1.1.6). Catalysed by aconitate decarboxylase: irg1l (125894490), acod1 (125899838).
* Citrate <=> beta-Citryl-L-glutamate. ATP + Citrate + L-Glutamate <=> ADP + Orthophosphate + beta-Citryl-L-glutamate (R10677, EC 6.3.1.17). Catalysed by beta-citrylglutamate/N-acetylaspartylglutamate synthase: rimkla (125891718).
* 3-Phospho-D-glyceroyl phosphate <=> 2,3-Bisphospho-D-glycerate (R01662, EC 5.4.2.4). Catalysed by bisphosphoglycerate/phosphoglycerate mutase: bpgm.
* 2,3-Bisphospho-D-glycerate <=> 3-Phospho-D-glycerate. 2,3-Bisphospho-D-glycerate + Protein histidine <=> 3-Phospho-D-glycerate + Protein N(tau)-phospho-L-histidine (R01516, EC 5.4.2.11). Catalysed by bisphosphoglycerate/phosphoglycerate mutase: bpgm.
* 2,3-Bisphospho-D-glycerate <=> 2-Phospho-D-glycerate. 2,3-Bisphospho-D-glycerate + H2O <=> 2-Phospho-D-glycerate + Orthophosphate (R09532, EC 3.1.3.80). Catalysed by multiple inositol-polyphosphate phosphatase / 2,3-bisphosphoglycerate 3-phosphatase: 125880663, 125903274.
* D-Ribulose 5-phosphate <=> D-Ribulose. ATP + D-Ribulose <=> ADP + D-Ribulose 5-phosphate (R01526, EC 2.7.1.47). Catalysed by D-ribulokinase: fggy (125902342).
* GTP <=> GMP. GTP + H2O <=> GMP + Diphosphate (R00426, EC 3.6.1.9). Catalysed by ectonucleotide pyrophosphatase/phosphodiesterase family member 1/3: enpp1, 125904193.
* GMP <=> GDP. GDP + H2O <=> GMP + Orthophosphate (R00328, EC 3.6.1.5, 3.6.1.6). Catalysed by apyrase: entpd1, entpd3; ectonucleoside triphosphate diphosphohydrolase 5/6: 125897286, entpd5a (125900686), entpd6 (125903439); soluble calcium-activated nucleotidase 1: cant1a (125879806), cant1b (125885651); ectonucleoside triphosphate diphosphohydrolase 4: entpd4 (125890566).
* GDP <=> GTP. GTP + H2O <=> GDP + Orthophosphate (R00335, EC 3.6.1.5). Catalysed by apyrase: entpd1, entpd3.
* Guanosine 3'-diphosphate 5'-triphosphate <=> Guanosine 3',5'-bis(diphosphate). Guanosine 3'-diphosphate 5'-triphosphate + H2O <=> Guanosine 3',5'-bis(diphosphate) + Orthophosphate (R03409, EC 3.6.1.11). Catalysed by exopolyphosphatase: prune1 (125893829).
* Guanosine 3',5'-bis(diphosphate) <=> GDP. Guanosine 3',5'-bis(diphosphate) + H2O <=> GDP + Diphosphate (R00336, EC 3.1.7.2). Catalysed by guanosine-3',5'-bis(diphosphate) 3'-pyrophosphohydrolase: hddc3 (125905540).
* GDP <=> GTP. GTP + Pyruvate <=> GDP + Phosphoenolpyruvate (R00430, EC 2.7.1.40). Catalysed by pyruvate kinase: pkmb, pklr, pkma.
* GTP <=> 3',5'-Cyclic GMP. GTP <=> 3',5'-Cyclic GMP + Diphosphate (R00434, EC 4.6.1.1, 4.6.1.2). Catalysed by guanylate cyclase, other: 125893435, 125895039; adenylate cyclase 1: 125895322, 125902213; adenylate cyclase 2: adcy2a (125893938), adcy2b (125904538); adenylate cyclase 3: adcy3a (125892836), 125896844; adenylate cyclase 5: adcy5 (125899619); adenylate cyclase 6: 125891083, 125891397; adenylate cyclase 7: adcy7 (125878880); adenylate cyclase 8: 125885131, si:dkey-206f10.1 (125896955), adcy8 (125902262); adenylate cyclase 9: 125879469, adcy9a (125883662); guanylate cyclase soluble subunit alpha: gucy1a1 (125885855), gucy1a2 (125888675); guanylate cyclase soluble subunit beta: gucy1b2 (125885081), gucy1b1 (125885856), 125888883; heat-stable enterotoxin receptor: gucy2ca (125879239), gucy2cb (125880429); guanylate cyclase 2D/E: 125885367; guanylate cyclase 2F: gc2 (125884333), gucy2f (125889267); atrial natriuretic peptide receptor 1: 125893451, npr1a (125904851); atrial natriuretic peptide receptor 2: 125884281, 125896239, npr2 (125905778); guanylate cyclase 2G: gucy2g (125881327).
* 3',5'-Cyclic GMP <=> GMP. 3',5'-Cyclic GMP + H2O <=> GMP (R01234, EC 3.1.4.17, 3.1.4.35). Catalysed by rod cGMP-specific 3',5'-cyclic phosphodiesterase subunit alpha: pde6a (125894801); cGMP-inhibited 3',5'-cyclic phosphodiesterase B: pde3b (125901417); dual 3',5'-cyclic-AMP and -GMP phosphodiesterase 11: pde11al (125893486), pde11a (125900142); calcium/calmodulin-dependent 3',5'-cyclic nucleotide phosphodiesterase: pde1ca (125882027), 125892317, pde1a (125899241), pde1cb (125902531); rod cGMP-specific 3',5'-cyclic phosphodiesterase subunit beta: pde6b (125905907); cone cGMP-specific 3',5'-cyclic phosphodiesterase subunit alpha': pde6c (125880813), 125903165; retinal rod rhodopsin-sensitive cGMP 3',5'-cyclic phosphodiesterase subunit delta: pde6d (125896325); retinal rod rhodopsin-sensitive cGMP 3',5'-cyclic phosphodiesterase subunit gamma: 125879517, pde6gb (125880704); retinal cone rhodopsin-sensitive cGMP 3',5'-cyclic phosphodiesterase subunit gamma: 125879929, 125885656, 125885657, 125905622, 125905639; high affinity cGMP-specific 3',5'-cyclic phosphodiesterase 9: 125884831, pde9ac (125888791), si:dkey-219c10.4 (125899174), pde9aa (125900094); cGMP-specific 3',5'-cyclic phosphodiesterase: pde5ab (125884061), pde5aa (125886264); cGMP-dependent 3',5'-cyclic phosphodiesterase: pde2a (125889477); cAMP and cAMP-inhibited cGMP 3',5'-cyclic phosphodiesterase 10: pde10a (125903422); cGMP-inhibited 3',5'-cyclic phosphodiesterase A: 125887178, 125888672.
* Guanine <=> GMP. GMP + Diphosphate <=> Guanine + 5-Phospho-alpha-D-ribose 1-diphosphate (R01229, EC 2.4.2.8). Catalysed by hypoxanthine phosphoribosyltransferase: hprt1l (125887871), hprt1 (125894111).
* Xanthine <=> Xanthosine 5'-phosphate. Xanthosine 5'-phosphate + Diphosphate <=> Xanthine + 5-Phospho-alpha-D-ribose 1-diphosphate (R02142, EC 2.4.2.8). Catalysed by hypoxanthine phosphoribosyltransferase: hprt1l, hprt1.
* Xanthosine 5'-phosphate <=> Xanthosine. Xanthosine 5'-phosphate + H2O <=> Xanthosine + Orthophosphate (R02719, EC 3.1.3.5). Catalysed by 5'-nucleotidase: nt5c2l1, 125880947, nt5c2b, 125886765, 125897048, 125900500, nt5c2a, nt5c1aa; 5'-nucleotidase: nt5e, 125901160, 125905187, 125905188.
* Xanthosine <=> Xanthine. Xanthosine + Orthophosphate <=> Xanthine + alpha-D-Ribose 1-phosphate (R02297, EC 2.4.2.1). Catalysed by purine-nucleoside phosphorylase: pnp5a, pnp4a, pnp6, pnp4b, pnp5b.
* 1,7-Dimethylxanthine <=> 5-Acetylamino-6-formylamino-3-methyluracil (R07940, EC 2.3.1.5). Catalysed by arylamine N-acetyltransferase: 125878937, 125878942, 125878950.
* 1,7-Dimethylxanthine <=> 1,7-Dimethyluric acid. 1,7-Dimethylxanthine + Oxygen + H2O <=> 1,7-Dimethyluric acid + Hydrogen peroxide (R07977, EC 1.17.3.2). Catalysed by xanthine dehydrogenase/oxidase: xdh.
* dGTP <=> dGMP. dGTP + H2O <=> dGMP + Diphosphate (R01855, EC 3.6.1.-). Catalysed by XTP/dITP diphosphohydrolase: itpa (125895962).
* Deoxyguanosine <=> dGMP. ATP + Deoxyguanosine <=> ADP + dGMP (R01967, EC 2.7.1.113). Catalysed by deoxycitidine/deoxyadenosine/deoxyguanosine kinase: dck (125878662), zgc:110540 (125898207); deoxyguanosine kinase: dguok (125890020).
* Deoxyguanosine <=> dGMP. dGMP + H2O <=> Deoxyguanosine + Orthophosphate (R01968, EC 3.1.3.5, 3.1.3.89). Catalysed by 5'-nucleotidase: nt5c2l1, 125880947, nt5c2b, 125886765, 125897048, 125900500, nt5c2a, nt5c1aa; 5'-deoxynucleotidase: hddc2 (125896760); 5'-nucleotidase: nt5e, 125901160, 125905187, 125905188.
* Deoxyguanosine <=> Guanine. Deoxyguanosine + Orthophosphate <=> Guanine + 2-Deoxy-D-ribose 1-phosphate (R01969, EC 2.4.2.1). Catalysed by purine-nucleoside phosphorylase: pnp5a, pnp4a, pnp6, pnp4b, pnp5b.
* Dihydrofolate <=> Folate. Dihydrofolate + NAD+ <=> Folate + NADH + H+ (R02235, EC 1.5.1.3). Catalysed by dihydrofolate reductase: zgc:153031, dhfr.
* Folate <=> Tetrahydrofolate. Tetrahydrofolate + 2 NAD+ <=> Folate + 2 NADH + 2 H+ (R00937, EC 1.5.1.3). Catalysed by dihydrofolate reductase: zgc:153031, dhfr.
* Tetrahydrofolate <=> 10-Formyltetrahydrofolate. 10-Formyltetrahydrofolate + NADP+ + H2O <=> Tetrahydrofolate + CO2 + NADPH + H+ (R00941, EC 1.5.1.6). Catalysed by formyltetrahydrofolate dehydrogenase: aldh1l2 (125882983), aldh1l1 (125885409).
* 5,10-Methylenetetrahydrofolate <=> 5-Methyltetrahydrofolate. 5-Methyltetrahydrofolate + NADP+ <=> 5,10-Methylenetetrahydrofolate + NADPH + H+ (R01224, EC 1.5.1.53). Catalysed by methylenetetrahydrofolate reductase (NADPH): mthfr (125891990).
* Tetrahydrofolate <=> Folinic acid. Folinic acid + L-Glutamate <=> Tetrahydrofolate + N-Formyl-L-glutamate (R03189, EC 2.1.2.5). Catalysed by glutamate formiminotransferase / formiminotetrahydrofolate cyclodeaminase: ftcd.
* Folinic acid <=> 5,10-Methenyltetrahydrofolate. ATP + Folinic acid + H+ <=> ADP + Orthophosphate + 5,10-Methenyltetrahydrofolate (R02301, EC 6.3.3.2). Catalysed by 5-formyltetrahydrofolate cyclo-ligase: mthfs (125905908).
* 5,10-Methenyltetrahydrofolate <=> 5-Formiminotetrahydrofolate. 5-Formiminotetrahydrofolate + H+ <=> 5,10-Methenyltetrahydrofolate + Ammonia (R02302, EC 4.3.1.4). Catalysed by glutamate formiminotransferase / formiminotetrahydrofolate cyclodeaminase: ftcd.
* Tetrahydrofolate <=> 10-Formyltetrahydrofolate. L-Methionyl-tRNA + 10-Formyltetrahydrofolate <=> Tetrahydrofolate + N-Formylmethionyl-tRNA (R03940, EC 2.1.2.9). Catalysed by methionyl-tRNA formyltransferase: mtfmt (125902735).
* Tetrahydrofolate <=> 5,10-Methenyltetrahydrofolate. 5'-Phosphoribosylglycinamide + 5,10-Methenyltetrahydrofolate + H2O <=> 5'-Phosphoribosyl-N-formylglycinamide + Tetrahydrofolate (R04326, EC 2.1.2.2). Catalysed by phosphoribosylamine--glycine ligase / phosphoribosylglycinamide formyltransferase / phosphoribosylformylglycinamidine cyclo-ligase: gart.
* Folate <=> Tetrahydrofolate. Tetrahydrofolate + 2 NADP+ <=> Folate + 2 NADPH + 2 H+ (R00940, EC 1.5.1.3). Catalysed by dihydrofolate reductase: zgc:153031, dhfr.
* Dihydrofolate <=> Folate. Dihydrofolate + NADP+ <=> Folate + NADPH + H+ (R02236, EC 1.5.1.3). Catalysed by dihydrofolate reductase: zgc:153031, dhfr.
* L-Methionine <=> 4-Methylthio-2-oxobutanoic acid. L-Methionine + H2O + Oxygen <=> 4-Methylthio-2-oxobutanoic acid + Ammonia + Hydrogen peroxide (R00648, EC 1.4.3.2). Catalysed by L-amino-acid oxidase: 125883491, 125883492, il4i1, 125890786.
* Methanethiol <=> Hydrogen sulfide. Methanethiol + Oxygen + H2O <=> Hydrogen sulfide + Formaldehyde + Hydrogen peroxide (R01851, EC 1.8.3.4). Catalysed by methanethiol oxidase: selenbp1 (125892936).
* Thiosulfate <=> Sulfite. Thiosulfate + Cyanide ion <=> Sulfite + Thiocyanate (R01931, EC 2.8.1.1). Catalysed by thiosulfate/3-mercaptopyruvate sulfurtransferase: 125879131, 125879133, 125885557.
* ADP <=> AMP. ADP + H2O <=> AMP + Orthophosphate (R00122, EC 3.6.1.5). Catalysed by apyrase: entpd1, entpd3.
* AMP <=> Adenosine. ATP + Adenosine <=> ADP + AMP (R00185, EC 2.7.1.20). Catalysed by adenosine kinase: adkb (125880892), adka (125903654).
* Adenosine <=> Adenine. Adenosine + Orthophosphate <=> Adenine + alpha-D-Ribose 1-phosphate (R01561, EC 2.4.2.1). Catalysed by purine-nucleoside phosphorylase: pnp5a, pnp4a, pnp6, pnp4b, pnp5b; purine-nucleoside/S-methyl-5'-thioadenosine phosphorylase / adenosine deaminase: lacc1.
* AMP <=> Adenine. AMP + Diphosphate <=> Adenine + 5-Phospho-alpha-D-ribose 1-diphosphate (R00190, EC 2.4.2.7). Catalysed by adenine phosphoribosyltransferase: aprt (125904022).
* P1,P4-Bis(5'-adenosyl)tetraphosphate <=> ATP. P1,P4-Bis(5'-adenosyl)tetraphosphate + H2O <=> ATP + AMP (R00184, EC 3.6.1.17). Catalysed by bis(5'-nucleosidyl)-tetraphosphatase: nudt2 (125893981).
* ATP <=> AMP. ATP + H2O <=> AMP + Diphosphate (R00087, EC 3.6.1.9). Catalysed by ectonucleotide pyrophosphatase/phosphodiesterase family member 1/3: enpp1, 125904193.
* ATP <=> 3',5'-Cyclic AMP. ATP <=> 3',5'-Cyclic AMP + Diphosphate (R00089, EC 4.6.1.1). Catalysed by adenylate cyclase 1: 125895322, 125902213; adenylate cyclase 2: adcy2a, adcy2b; adenylate cyclase 3: adcy3a, 125896844; adenylate cyclase 5: adcy5; adenylate cyclase 6: 125891083, 125891397; adenylate cyclase 7: adcy7; adenylate cyclase 8: 125885131, si:dkey-206f10.1, adcy8; adenylate cyclase 9: 125879469, adcy9a.
* 3',5'-Cyclic AMP <=> AMP. 3',5'-Cyclic AMP + H2O <=> AMP (R00191, EC 3.1.4.17, 3.1.4.53). Catalysed by cAMP-specific phosphodiesterase 4: pde4a (125880040), 125885672, pde4d (125889745), 125895463, pde4ba (125896439), 125901730, pde4ca (125902631); cGMP-inhibited 3',5'-cyclic phosphodiesterase B: pde3b; dual 3',5'-cyclic-AMP and -GMP phosphodiesterase 11: pde11al, pde11a; calcium/calmodulin-dependent 3',5'-cyclic nucleotide phosphodiesterase: pde1ca, 125892317, pde1a, pde1cb; cGMP-dependent 3',5'-cyclic phosphodiesterase: pde2a; high affinity cAMP-specific 3',5'-cyclic phosphodiesterase 7: pde7a (125881655), 125897157; high affinity cAMP-specific and IBMX-insensitive 3',5'-cyclic phosphodiesterase 8: pde8a (125902662), pde8b (125905751); cAMP and cAMP-inhibited cGMP 3',5'-cyclic phosphodiesterase 10: pde10a; cGMP-inhibited 3',5'-cyclic phosphodiesterase A: 125887178, 125888672.
* dATP <=> dADP. dATP + Pyruvate <=> dADP + Phosphoenolpyruvate (R01138, EC 2.7.1.40). Catalysed by pyruvate kinase: pkmb, pklr, pkma.
* dADP <=> dAMP. ATP + dAMP <=> ADP + dADP (R01547, EC 2.7.4.3). Catalysed by adenylate kinase: ak8, ak4, ak7a, ak7b, ak5, ak2, ak1; adenylate kinase: ak6; adenylate/nucleoside-diphosphate kinase: ak9.
* dAMP <=> Deoxyadenosine. dAMP + H2O <=> Deoxyadenosine + Orthophosphate (R02088, EC 3.1.3.5, 3.1.3.89). Catalysed by 5'-nucleotidase: nt5c2l1, 125880947, nt5c2b, 125886765, 125897048, 125900500, nt5c2a, nt5c1aa; 5'-deoxynucleotidase: hddc2; 5'-nucleotidase: nt5e, 125901160, 125905187, 125905188.
* Deoxyadenosine <=> Deoxyinosine. Deoxyadenosine + H2O <=> Deoxyinosine + Ammonia (R02556, EC 3.5.4.4). Catalysed by adenosine deaminase: ada; adenosine deaminase CECR1: ada2b, ada2a.
* Deoxyadenosine <=> Adenine. Deoxyadenosine + Orthophosphate <=> Adenine + 2-Deoxy-D-ribose 1-phosphate (R02557, EC 2.4.2.1). Catalysed by purine-nucleoside phosphorylase: pnp5a, pnp4a, pnp6, pnp4b, pnp5b.
* dAMP <=> Deoxyadenosine. ATP + Deoxyadenosine <=> ADP + dAMP (R02089, EC 2.7.1.76). Catalysed by deoxycitidine/deoxyadenosine/deoxyguanosine kinase: dck, zgc:110540.
* Sulfite <=> Sulfate. Sulfite + Oxygen + H2O <=> Sulfate + Hydrogen peroxide (R00533, EC 1.8.3.1). Catalysed by sulfite oxidase: suox (125893580).
* Hydrogen sulfide <=> S-Sulfanylglutathione. Hydrogen sulfide + Glutathione + Quinone <=> S-Sulfanylglutathione + Hydroquinone (R11929, EC 1.8.5.8). Catalysed by eukaryotic sulfide quinone oxidoreductase: sqor (125887643).
* S-Sulfanylglutathione <=> Sulfite. S-Sulfanylglutathione + Oxygen + H2O <=> Glutathione + Sulfite (R08678, EC 1.13.11.18). Catalysed by sulfur dioxygenase: ethe1 (125893360).
* Cob(I)yrinate a,c diamide <=> Adenosyl cobyrinate a,c diamide. Cob(I)yrinate a,c diamide + ATP <=> Adenosyl cobyrinate a,c diamide + Triphosphate (R05220, EC 2.5.1.17). Catalysed by cob(I)alamin adenosyltransferase: mmab.
* 1-(5'-Phosphoribosyl)-5-amino-4-imidazolecarboxamide <=> 5-Amino-4-imidazolecarboxyamide. 1-(5'-Phosphoribosyl)-5-amino-4-imidazolecarboxamide + Diphosphate <=> 5-Amino-4-imidazolecarboxyamide + 5-Phospho-alpha-D-ribose 1-diphosphate (R04378, EC 2.4.2.7). Catalysed by adenine phosphoribosyltransferase: aprt.
* Hypoxanthine <=> Deoxyinosine. Deoxyinosine + Orthophosphate <=> Hypoxanthine + 2-Deoxy-D-ribose 1-phosphate (R02748, EC 2.4.2.1). Catalysed by purine-nucleoside phosphorylase: pnp5a, pnp4a, pnp6, pnp4b, pnp5b.
* IMP <=> Hypoxanthine. IMP + Diphosphate <=> Hypoxanthine + 5-Phospho-alpha-D-ribose 1-diphosphate (R01132, EC 2.4.2.8). Catalysed by hypoxanthine phosphoribosyltransferase: hprt1l, hprt1.
* IMP <=> GMP. IMP + Ammonia + NADP+ <=> GMP + NADPH + H+ (R01134, EC 1.7.1.7). Catalysed by GMP reductase: gmpr2 (125883661), gmpr (125904218).
* Dimethylallyl diphosphate <=> tRNA containing 6-isopentenyladenosine. Dimethylallyl diphosphate + tRNA adenine <=> Diphosphate + tRNA containing 6-isopentenyladenosine (R01122, EC 2.5.1.75). Catalysed by tRNA dimethylallyltransferase: trit1 (125904568).
* 3-Methyl-2-oxobutanoic acid <=> [Dihydrolipoyllysine-residue (2-methylpropanoyl)transferase] S-(2-methylpropanoyl)dihydrolipoyllysine. 3-Methyl-2-oxobutanoic acid + Enzyme N6-(lipoyl)lysine <=> [Dihydrolipoyllysine-residue (2-methylpropanoyl)transferase] S-(2-methylpropanoyl)dihydrolipoyllysine + CO2 (R01701, EC 1.2.4.4). Catalysed by 2-oxoisovalerate dehydrogenase E1 component subunit alpha: bckdha; 2-oxoisovalerate dehydrogenase E1 component subunit beta: bckdhb.
* 2-Oxobutanoate <=> 2-(alpha-Hydroxypropyl)thiamine diphosphate. 2-Oxobutanoate + Thiamin diphosphate <=> 2-(alpha-Hydroxypropyl)thiamine diphosphate + CO2 (R10996, EC 1.2.4.4). Catalysed by 2-oxoisovalerate dehydrogenase E1 component subunit alpha: bckdha; 2-oxoisovalerate dehydrogenase E1 component subunit beta: bckdhb.
* 2-(alpha-Hydroxypropyl)thiamine diphosphate <=> Enzyme N6-(S-propyldihydrolipoyl)lysine. 2-(alpha-Hydroxypropyl)thiamine diphosphate + Enzyme N6-(lipoyl)lysine <=> Enzyme N6-(S-propyldihydrolipoyl)lysine + Thiamin diphosphate (R10997, EC 1.2.4.4). Catalysed by 2-oxoisovalerate dehydrogenase E1 component subunit alpha: bckdha; 2-oxoisovalerate dehydrogenase E1 component subunit beta: bckdhb.
* (S)-3-Methyl-2-oxopentanoic acid <=> [Dihydrolipoyllysine-residue (2-methylpropanoyl)transferase] S-(2-methylbutanoyl)dihydrolipoyllysine. (S)-3-Methyl-2-oxopentanoic acid + Enzyme N6-(lipoyl)lysine <=> [Dihydrolipoyllysine-residue (2-methylpropanoyl)transferase] S-(2-methylbutanoyl)dihydrolipoyllysine + CO2 (R04225, EC 1.2.4.4). Catalysed by 2-oxoisovalerate dehydrogenase E1 component subunit alpha: bckdha; 2-oxoisovalerate dehydrogenase E1 component subunit beta: bckdhb.
* (S)-2-Methylbutanoyl-CoA <=> [Dihydrolipoyllysine-residue (2-methylpropanoyl)transferase] S-(2-methylbutanoyl)dihydrolipoyllysine. (S)-2-Methylbutanoyl-CoA + Enzyme N6-(dihydrolipoyl)lysine <=> CoA + [Dihydrolipoyllysine-residue (2-methylpropanoyl)transferase] S-(2-methylbutanoyl)dihydrolipoyllysine (R03174, EC 2.3.1.168). Catalysed by 2-oxoisovalerate dehydrogenase E2 component (dihydrolipoyl transacylase): dbt.
* alpha-D-Glucose <=> D-Fructose (R00878, EC 5.3.1.5). Catalysed by xylose isomerase: 125893798.
* D-Fructose <=> D-Fructose 6-phosphate. ATP + D-Fructose <=> ADP + D-Fructose 6-phosphate (R00760, EC 2.7.1.1). Catalysed by hexokinase: 125881853, 125881861, 125882877, hk2, 125897900.
* D-Fructose <=> D-Fructose 1-phosphate. ATP + D-Fructose <=> ADP + D-Fructose 1-phosphate (R00866, EC 2.7.1.3). Catalysed by ketohexokinase: khk (125888238).
* D-Fructose 1-phosphate <=> Glycerone phosphate. D-Fructose 1-phosphate <=> Glycerone phosphate + D-Glyceraldehyde (R02568, EC 4.1.2.13). Catalysed by fructose-bisphosphate aldolase, class I: 125878849, aldoab, aldoca, aldob, aldocb.
* alpha-D-Glucose <=> beta-D-Glucose (R01602, EC 5.1.3.3). Catalysed by aldose 1-epimerase: galm.
* beta-D-Glucose <=> beta-D-Glucose 6-phosphate. ATP + beta-D-Glucose <=> ADP + beta-D-Glucose 6-phosphate (R01600, EC 2.7.1.1, 2.7.1.2). Catalysed by hexokinase: 125881853, 125881861, 125882877, hk2, 125897900; glucokinase: gck.
* beta-D-Glucose <=> beta-D-Glucose 6-phosphate. beta-D-Glucose + ADP <=> beta-D-Glucose 6-phosphate + AMP (R09086, EC 2.7.1.147). Catalysed by ADP-dependent glucokinase: adpgk, adpgk2.
* alpha-D-Glucose <=> Dextrin. Dextrin + H2O <=> D-Glucose + Dextrin (R01791, EC 3.2.1.3). Catalysed by maltase-glucoamylase: si (125888684).
* alpha-D-Glucose 6-phosphate <=> alpha-D-Glucose. alpha-D-Glucose 6-phosphate + H2O <=> alpha-D-Glucose + Orthophosphate (R01788, EC 3.1.3.9). Catalysed by glucose-6-phosphatase: 125878857, g6pc3 (125880315), g6pc1a.2 (125881339), g6pc1a.1 (125881340), 125899216.
* (Man)1 (Ser/Thr)1 <=> (GlcNAc)1 (Man)1 (Ser/Thr)1. UDP-N-acetyl-D-glucosamine + G13027 <=> UDP + G13026 (R07619, EC 2.4.1.-). Catalysed by beta-1,2-N-acetylglucosaminyltransferase: pomgnt1 (125895327).
* CTP <=> CMP. CTP + H2O <=> CMP + Diphosphate (R00515, EC 3.6.1.9, 3.6.1.-). Catalysed by ectonucleotide pyrophosphatase/phosphodiesterase family member 1/3: enpp1, 125904193; putative bifunctional nucleoside triphosphate pyrophosphatase / methyltransferase: asmtl (125899354).
* CMP <=> Cytidine. CMP + H2O <=> Cytidine + Orthophosphate (R00511, EC 3.1.3.5, 3.1.3.91). Catalysed by 5'-nucleotidase: nt5c2l1, 125880947, nt5c2b, 125886765, 125897048, 125900500, nt5c2a, nt5c1aa; 5'-nucleotidase: nt5e, 125901160, 125905187, 125905188; 7-methylguanosine nucleotidase: 125879944, 125880872, nt5c3a (125892609).
* Cytidine <=> Uridine. Cytidine + H2O <=> Uridine + Ammonia (R01878, EC 3.5.4.5). Catalysed by cytidine deaminase: 125882209, cdab (125886978); cytidine deaminase: cdadc1 (125885120).
* Malonate <=> Malonyl-CoA. ATP + Malonate + CoA <=> AMP + Diphosphate + Malonyl-CoA (R12300, EC 6.2.1.76, 6.2.1.-). Catalysed by malonyl-CoA/methylmalonyl-CoA synthetase: acsf3.
* Uracil <=> Pseudouridine 5'-phosphate. Uracil + D-Ribose 5-phosphate <=> Pseudouridine 5'-phosphate + H2O (R01055, EC 4.2.1.70). Catalysed by pseudouridylate synthase / pseudouridine kinase: zgc:136858 (125887315).
* CMP <=> Cytidine. ATP + Cytidine <=> ADP + CMP (R00513, EC 2.7.1.48). Catalysed by uridine kinase: uckl1b (125891326), uckl1a (125891735), uck2a (125896095), si:ch211-243j20.2 (125896913), uck2b (125902074), uck1 (125906346).
* CMP <=> Cytidine. UTP + Cytidine <=> UDP + CMP (R00516). Catalysed by uridine kinase: uckl1b, uckl1a, uck2a, si:ch211-243j20.2, uck2b, uck1.
* CMP <=> Cytidine. GTP + Cytidine <=> GDP + CMP (R00517, EC 2.7.1.48). Catalysed by uridine kinase: uckl1b, uckl1a, uck2a, si:ch211-243j20.2, uck2b, uck1.
* CMP <=> Cytidine. dATP + Cytidine <=> dADP + CMP (R01548). Catalysed by uridine kinase: uckl1b, uckl1a, uck2a, si:ch211-243j20.2, uck2b, uck1.
* CMP <=> Cytidine. dGTP + Cytidine <=> dGDP + CMP (R02091). Catalysed by uridine kinase: uckl1b, uckl1a, uck2a, si:ch211-243j20.2, uck2b, uck1.
* CMP <=> Cytidine. dCTP + Cytidine <=> dCDP + CMP (R02371). Catalysed by uridine kinase: uckl1b, uckl1a, uck2a, si:ch211-243j20.2, uck2b, uck1.
* CMP <=> Cytidine. dUTP + Cytidine <=> dUDP + CMP (R02372). Catalysed by uridine kinase: uckl1b, uckl1a, uck2a, si:ch211-243j20.2, uck2b, uck1.
* CTP <=> CDP. CTP + H2O <=> CDP + Orthophosphate (R00569, EC 3.6.1.5). Catalysed by apyrase: entpd1, entpd3.
* CDP <=> CMP. ATP + CMP <=> ADP + CDP (R00512, EC 2.7.4.14). Catalysed by UMP-CMP kinase: cmpk1; UMP-CMP kinase 2, mitochondrial: cmpk2.
* CDP <=> CMP. CDP + H2O <=> CMP + Orthophosphate (R00514, EC 3.6.1.5). Catalysed by apyrase: entpd1, entpd3.
* dCTP <=> dCMP. dCTP + H2O <=> dCMP + Diphosphate (R01668, EC 3.6.1.12). Catalysed by dCTP diphosphatase: dctpp1 (125885596).
* UTP <=> UDP. UTP + H2O <=> UDP + Orthophosphate (R00159, EC 3.6.1.5). Catalysed by apyrase: entpd1, entpd3.
* dUDP <=> dUMP. ATP + dUMP <=> ADP + dUDP (R02098, EC 2.7.4.9). Catalysed by dTMP kinase: dtymk.
* dUMP <=> dCMP. dCMP + H2O <=> dUMP + Ammonia (R01663, EC 3.5.4.12). Catalysed by dCMP deaminase: dctd (125885177), 125885765, 125886282.
* D-Proline <=> 1-Pyrroline-2-carboxylate. D-Proline + Oxygen <=> 1-Pyrroline-2-carboxylate + Hydrogen peroxide (R02894, EC 1.4.3.3). Catalysed by D-amino-acid oxidase: 125890653.
* Cadaverine <=> 5-Aminopentanal. Cadaverine + H2O + Oxygen <=> 5-Aminopentanal + Ammonia + Hydrogen peroxide (R06740, EC 1.4.3.21). Catalysed by primary-amine oxidase: aoc2 (125878807), 125878808.
* (S)-2,3,4,5-Tetrahydropyridine-2-carboxylate <=> L-Pipecolate. L-Pipecolate + Oxygen <=> (S)-2,3,4,5-Tetrahydropyridine-2-carboxylate + Hydrogen peroxide (R02204, EC 1.5.3.7). Catalysed by sarcosine oxidase / L-pipecolate oxidase: pipox.
* D-Serine <=> Pyruvate. D-Serine <=> Pyruvate + Ammonia (R00221, EC 4.3.1.18). Catalysed by D-serine ammonia-lyase: zgc:162816 (125902255).
* L-Serine <=> Dehydroalanine. L-Serine <=> Dehydroalanine + H2O (R00590, EC 4.3.1.17). Catalysed by L-serine/L-threonine ammonia-lyase: 125890361, sdsl.
* L-Serine <=> L-Cysteine. L-Serine + Hydrogen sulfide <=> L-Cysteine + H2O (R00891, EC 4.2.1.22). Catalysed by cystathionine beta-synthase: 125885227.
